One subsystem of AGORA2 Cronobacter sakazakii SP291, a genome-scale metabolic model of Cronobacter sakazakii SP291, version 2.01: 13 reactions and 18 genes.

reaction | equation | compartment | EC | gene rule | PMID
Alanyl Aminopeptidase (Cys-Gly) | L-cysteinylglycine + Water → L-cysteine + Glycine | cytosol | 3.4.11.1, 3.4.11.2, 3.4.11.23, 3.4.13.-, 3.4.13.18 | CSSP291_RS14575 or CSSP291_RS15980 or CSSP291_RS11115 or CSSP291_RS14290 or CSSP291_RS03610 | -
Gamma-Glutamylcysteine Synthetase | ATP + L-cysteine + L-glutamate → ADP + gamma-L-Glutamyl-L-cysteine + proton + hydrogenphosphate | cytosol | 6.3.2.2 | CsakCS931_RS10520 or WP_004386441.1 or CSSP291_RS02915 | -
Glutathione Synthetase | ATP + gamma-L-Glutamyl-L-cysteine + Glycine → ADP + Reduced glutathione + proton + hydrogenphosphate | cytosol | 6.3.2.3 | CSSP291_RS02025 | -
Glutathione: 15-HPETE oxidoreductase | 15(S)-HPETE(1-) + 2 Reduced glutathione ⇌ Oxidized glutathione + Water + (15S)-15-Hydroxy-5,8,11-cis-13-trans-eicosatetraenoate | cytosol | - | CSSP291_RS09945 or WP_004387815.1 | -
glutathione disulfide reductase | 2 Reduced glutathione + Nicotinamide adenine dinucleotide phosphate ⇌ Oxidized glutathione + proton + Nicotinamide adenine dinucleotide phosphate - reduced | cytosol | 1.8.1.7 | CSSP291_RS19555 | -
Glutathione Peroxidase | 2 Reduced glutathione + Hydrogen peroxide → Oxidized glutathione + 2 Water | cytosol | 1.11.1.9 | (CSSP291_RS09945 or WP_004387815.1) or (WP_004387815.1 or CSSP291_RS09945) | -
Glutathione:poly(4-glutamyl-cysteinyl)glycine 4-glutamylcysteinyltransferase | (gamma-Glutamylcysteine)n-glycine + Reduced glutathione ⇌ [Glu(-Cys)]n+1-Gly + Glycine | cytosol | - | WP_029464279.1 | -
(5-L-Glutamyl)-L-Amino-Acid 5-Glutamyltransferase (Cyclizing) | gamma-L-Glutamyl-L-cysteine → 5-oxoprolinate + L-cysteine | cytosol | 2.3.2.4 | CsakCS931_RS18920 | -
5-Oxoproline Amidohydrolase (ATP-Hydrolysing) (Ir) | 5-oxoprolinate + ATP + 2 Water → ADP + L-glutamate + proton + hydrogenphosphate | cytosol | 3.5.2.9 | WP_004385642.1 or CSSP291_RS02060 | -
(5-Glutamyl)-peptide:amino-acid 5-glutamyltransferase | L-3-Cyanoalanine + L-glutamate + proton ⇌ gamma-Glutamyl-beta-cyanoalanine + Water | cytosol | 2.3.2.2 | CSSP291_RS19770 | -
(5-Glutamyl)-peptide:amino-acid 5-glutamyltransferase | L-3-Cyanoalanine + L-glutamate + 2 proton → gamma-Glutamyl-3-aminopropiononitrile + Carbon dioxide + Water | cytosol | 2.3.2.2 | CSSP291_RS19770 | -
Gamma-glutamyltransferase | L-cysteinylglycine + L-glutamate → Reduced glutathione + Water | cytosol | 2.3.2.2 | CSSP291_RS19770 | -
trypanothione:hydroperoxide oxidoreductase | N1,N8-Bis(glutathionyl)spermidine + Hydroperoxide ⇌ Water + ROH + Trypanothione disulfide | cytosol | - | bcp | -

Genes: CSSP291_RS19770, CSSP291_RS14575, CSSP291_RS15980, CSSP291_RS11115, CSSP291_RS14290, CSSP291_RS03610, CsakCS931_RS10520, WP_004386441.1, CSSP291_RS02915, CSSP291_RS09945, WP_004387815.1, CSSP291_RS19555, CSSP291_RS02025, WP_004385642.1, CSSP291_RS02060, WP_029464279.1, bcp, CsakCS931_RS18920

Subsystem: Glutathione metabolism